Ubiquinone and other terpenoid-quinone biosynthesis in [Ruminococcus] lactaris
Subsystem of 46228.9 (emmamglass/ProbioticsAndWomensHealth), a genome-scale metabolic model of [Ruminococcus] lactaris. It holds 8 reactions and 9 genes.
The model file names no subsystems; reactions are grouped by the subsystem or pathway that their identifiers have in BiGG, VMH, KEGG or MetaCyc, so a group may be only a fragment of its pathway.
Gene identifiers with a prefix, such as tpi:TREPR_2540, appear to be sequence matches in KEGG and can belong to other species.

- Isochorismate + 2-Oxoglutarate + H+ => CO2 + 2-Succinyl-5-enolpyruvyl-6-hydroxy-3-cyclohexene-1-carboxylate in the cytosol. Sephchc Synthase (EC 2.2.1.9), encoded by tpi:TREPR_2540.
- 2-Succinyl-5-enolpyruvyl-6-hydroxy-3-cyclohexene-1-carboxylate => SHCHC + Pyruvate in the cytosol. 5-Enolpyruvoyl-6-Hydroxy-2-Succinylcyclohex-3-Ene-1-Carboxylate Pyruvate-Lyase [(1R,6R)-6-Hydroxy-2-Succinylcyclohexa-2,4-Diene-1-Carboxylate-Forming] (EC 4.2.99.20), encoded by hhk:HH1059_00680.
- mql7 + NADH + H+ <=> Menaquinol + NAD in the cytosol. Nadh:Menaquinone Oxidoreductase (EC 1.6.5.2), encoded by dat:HRM2_16600 or bbp:BBPR_1114 or sta:STHERM_c06030.
- L-Tyrosine + 2-Oxoglutarate <=> p-hydroxyphenylpyruvate + L-Glutamate in the cytosol. Tyrosine Transaminase (EC 2.6.1.1, 2.6.1.5, 2.6.1.57), encoded by rto:RTO_17910 or rto:RTO_17920 or mdv:C5Q96_00430.
- 2-Octaprenyl-3-methyl-5-hydroxy-6-methoxy-1,4-benzoquinone + S-Adenosyl-L-methionine <=> Ubiquinone-8 + S-Adenosyl-homocysteine + 3 H+ in the cytosol. R05614 (EC 2.1.1.64), encoded by alo:CRK55111.
- 2-Octaprenyl-6-hydroxyphenol + S-Adenosyl-L-methionine <=> 2-Octaprenyl-6-methoxyphenol + S-Adenosyl-homocysteine + H+ in the cytosol. S-Adenosyl-L-Methionine:3-(All-Trans-Octaprenyl)Benzene-1,2-Diol 2-O-Methyltransferase (EC 2.1.1.222), encoded by alo:CRK55111.
- 3-Polyprenylcatechol + S-Adenosyl-L-methionine <=> 2-Polyprenyl-6-methoxyphenol + S-Adenosyl-homocysteine + H+ in the cytosol. S-Adenosyl-L-Methionine:3-Polyprenylcatechol 1-O-Methyltransferase; (EC 2.1.1.-, 2.1.1.222), encoded by alo:CRK55111.
- 2-Polyprenyl-3-methyl-5-hydroxy-6-methoxy-1,4-benzoquinone + S-Adenosyl-L-methionine <=> S-Adenosyl-homocysteine + Q in the cytosol. R08781 (EC 2.1.1.114, 2.1.1.64), encoded by alo:CRK55111.